54005.7 (emmamglass/ProbioticsAndWomensHealth): Taurine and hypotaurine metabolism
Organism: Peptoniphilus harei
3 reactions and 4 genes.
The model file names no subsystems; reactions are grouped by the subsystem or pathway that their identifiers have in BiGG, VMH, KEGG or MetaCyc, so a group may be only a fragment of its pathway.
The model names genes by KEGG entries, such as phar:NCTC13077_00292. These are probably homologs, not this organism's own genes.

- Taurine + (5-L-Glutamyl)-peptide <-> 5-Glutamyl-taurine + Peptide in the cytosol. (5-L-Glutamyl)-Peptide:Taurine 5-Glutamyltransferase (EC 2.3.2.2), encoded by phar:NCTC13077_00292.
- Phosphate + Acetyl-CoA <-> Acetylphosphate + CoA in the cytosol. Acetyl-Coa:Phosphate Acetyltransferase (EC 2.3.1.8), encoded by phar:NCTC13077_00094.
- ATP + Acetate <-> ADP + Acetylphosphate in the cytosol. Acetate Kinase (Ec:2.7.2.1) (EC 2.7.2.15), encoded by achr:C2U31_11105 or phar:NCTC13077_01001.

Genes: phar:NCTC13077_00292, phar:NCTC13077_00094, achr:C2U31_11105, phar:NCTC13077_01001